Path2Models BMID000000142688: Glycerolipid metabolism
Organism: Tepidanaerobacter acetatoxydans (strain DSM 21804 / JCM 16047 / Re1)
8 reactions and 12 genes.
The model assigns no subsystems; reactions are grouped by the KEGG pathway of their KEGG reaction, so a group may be only a fragment of its pathway. Arrows are two-way because the pipeline did not curate directions.

1. ATP:(R)-glycerate 3-phosphotransferase, EC 2.7.1.31
   H(+) + 3-phospho-D-glycerate + ADP <-> D-glycerate + ATP  (intracellular)
   Genes: TEPIRE1_24610
   KEGG R01514

2. ATP:glycerone phosphotransferase, EC 2.7.1.29
   H(+) + ADP + glycerone phosphate <-> ATP + glycerone  (intracellular)
   Genes: TEPIRE1_25530 or TEPIRE1_25540 or TEPIRE1_6430 or TEPIRE1_6440
   KEGG R01011

3. acyl-CoA:1-acyl-sn-glycerol-3-phosphate 2-O-acyltransferase, EC 2.3.1.51
   a 1,2-diacylglycerol-3-phosphate + CoA <-> 1-acyl-sn-glycerol 3-phosphate + acyl-CoA  (intracellular)
   Genes: TEPIRE1_15230 or TEPIRE1_1820
   KEGG R02241

4. acyl-CoA:sn-glycerol-3-phosphate 1-O-acyltransferase, EC 2.3.1.15
   CoA + 1-acyl-sn-glycerol 3-phosphate <-> acyl-CoA + sn-glycerol 3-phosphate(2-)  (intracellular)
   Genes: TEPIRE1_13430 or TEPIRE1_6320
   KEGG R00851

5. ATP:glycerol 3-phosphotransferase, EC 2.7.1.30
   H(+) + sn-glycerol 3-phosphate(2-) + ADP <-> ATP + alditol  (intracellular)
   Genes: TEPIRE1_25460 or TEPIRE1_6360
   KEGG R00847

6. sn-glycerol-3-phosphate phosphohydrolase, EC 3.1.3.21
   H2O + sn-glycerol 3-phosphate(2-) <-> alditol + phosphate  (intracellular)
   Genes: TEPIRE1_25460 or TEPIRE1_6360
   KEGG R00841

7. ATP:1,2-diacylglycerol 3-phosphotransferase, EC 2.7.1.107
   H(+) + a 1,2-diacylglycerol-3-phosphate + ADP <-> ATP + 1,2-diacyl-sn-glycerol  (intracellular)
   Genes: TEPIRE1_12610
   KEGG R02240

8. 1,2-diacyl-sn-glycerol 3-phosphate phosphohydrolase, EC 3.1.3.4, 3.1.3.81
   1,2-diacyl-sn-glycerol + phosphate <-> a 1,2-diacylglycerol-3-phosphate + H2O  (intracellular)
   Genes: TEPIRE1_12610
   KEGG R02239